A KEGG organism pathway
Organism: Lysinibacillus sp. PLM2 (Prokaryotes > Bacteria > Bacilli > Lysinibacillus)
The steps and any description are KEGG's general ones. This genome's genes are matched to them by orthology.

## Reaction sequence 1
1) Phosphoenolpyruvate + D-Erythrose 4-phosphate => 2-Dehydro-3-deoxy-D-arabino-heptonate 7-phosphate. Phosphoenolpyruvate + D-Erythrose 4-phosphate + H2O <=> 2-Dehydro-3-deoxy-D-arabino-heptonate 7-phosphate + Orthophosphate (R01826, EC 2.5.1.54). Catalysed by 3-deoxy-7-phosphoheptulonate synthase / chorismate mutase: aroA_2 (MTP04_27560).
2) 2-Dehydro-3-deoxy-D-arabino-heptonate 7-phosphate => 3-Dehydroquinate. 2-Dehydro-3-deoxy-D-arabino-heptonate 7-phosphate <=> 3-Dehydroquinate + Orthophosphate (R03083, EC 4.2.3.4). Catalysed by 3-dehydroquinate synthase: aroB (MTP04_15220).
3) 3-Dehydroquinate <=> 3-Dehydroshikimate. 3-Dehydroquinate <=> 3-Dehydroshikimate + H2O (R03084, EC 4.2.1.10). Catalysed by 3-dehydroquinate dehydratase II: aroQ-2 (MTP04_22060).
4) 3-Dehydroshikimate <=> Shikimate. Shikimate + NADP+ <=> 3-Dehydroshikimate + NADPH + H+ (R02413, EC 1.1.1.25). Catalysed by shikimate dehydrogenase: MTP04_24980.
5) Shikimate => Shikimate 3-phosphate. ATP + Shikimate <=> ADP + Shikimate 3-phosphate (R02412, EC 2.7.1.71). Catalysed by shikimate kinase: aroK (MTP04_22160).
6) Shikimate 3-phosphate <=> 5-O-(1-Carboxyvinyl)-3-phosphoshikimate. Phosphoenolpyruvate + Shikimate 3-phosphate <=> Orthophosphate + 5-O-(1-Carboxyvinyl)-3-phosphoshikimate (R03460, EC 2.5.1.19). Catalysed by 3-phosphoshikimate 1-carboxyvinyltransferase: aroA_1 (MTP04_15260).
7) 5-O-(1-Carboxyvinyl)-3-phosphoshikimate => Chorismate. 5-O-(1-Carboxyvinyl)-3-phosphoshikimate <=> Chorismate + Orthophosphate (R01714, EC 4.2.3.5). Catalysed by chorismate synthase: aroC (MTP04_15210).

## Reaction sequence 2
1) Chorismate => Anthranilate. Chorismate + Ammonia <=> Anthranilate + Pyruvate + H2O (R00985, EC 4.1.3.27). Catalysed by anthranilate synthase component I: trpE (MTP04_23040); anthranilate synthase component II: trpG (MTP04_23030). Alternatively: Chorismate + L-Glutamine <=> Anthranilate + Pyruvate + L-Glutamate (R00986, EC 4.1.3.27). Catalysed by anthranilate synthase component I: trpE; anthranilate synthase component II: trpG.
2) Anthranilate <=> N-(5-Phospho-D-ribosyl)anthranilate. N-(5-Phospho-D-ribosyl)anthranilate + Diphosphate <=> Anthranilate + 5-Phospho-alpha-D-ribose 1-diphosphate (R01073, EC 2.4.2.18). Catalysed by anthranilate phosphoribosyltransferase: trpD (MTP04_06710).
3) N-(5-Phospho-D-ribosyl)anthranilate <=> 1-(2-Carboxyphenylamino)-1-deoxy-D-ribulose 5-phosphate (R03509, EC 5.3.1.24). Catalysed by phosphoribosylanthranilate isomerase: trpF (MTP04_06690).
4) 1-(2-Carboxyphenylamino)-1-deoxy-D-ribulose 5-phosphate <=> Indoleglycerol phosphate. 1-(2-Carboxyphenylamino)-1-deoxy-D-ribulose 5-phosphate <=> Indoleglycerol phosphate + CO2 + H2O (R03508, EC 4.1.1.48). Catalysed by indole-3-glycerol phosphate synthase: trpC (MTP04_06700).
5) Indoleglycerol phosphate <=> L-Tryptophan. L-Serine + Indoleglycerol phosphate <=> L-Tryptophan + D-Glyceraldehyde 3-phosphate + H2O (R02722, EC 4.2.1.20). Catalysed by tryptophan synthase alpha chain: trpA (MTP04_06670); tryptophan synthase beta chain: trpB (MTP04_06680).

## Reaction sequence 3
1) Chorismate <=> Prephenate (R01715, EC 5.4.99.5). Catalysed by chorismate mutase: aroH (MTP04_15230); chorismate mutase: yszB (MTP04_25540); 3-deoxy-7-phosphoheptulonate synthase / chorismate mutase: aroA_2.
2) Prephenate => Phenylpyruvate. Prephenate <=> Phenylpyruvate + H2O + CO2 (R01373, EC 4.2.1.51). Catalysed by prephenate dehydratase: pheA (MTP04_25530).
3) Phenylpyruvate <=> L-Phenylalanine. L-Phenylalanine + 2-Oxoglutarate <=> Phenylpyruvate + L-Glutamate (R00694, EC 2.6.1.1, 2.6.1.9). Catalysed by aspartate aminotransferase: aspB_1 (MTP04_15490); histidinol-phosphate aminotransferase: hisC (MTP04_15240).

## Reaction sequence 4
1) Chorismate <=> Prephenate. Reaction R01715 (aroH, yszB, aroA_2), as in step 1 of reaction sequence 3.
2) Prephenate <=> 3-(4-Hydroxyphenyl)pyruvate. Prephenate + NAD+ <=> 3-(4-Hydroxyphenyl)pyruvate + CO2 + NADH + H+ (R01728, EC 1.3.1.12). Catalysed by prephenate dehydrogenase: tyrA (MTP04_15250).
3) 3-(4-Hydroxyphenyl)pyruvate <=> L-Tyrosine. L-Tyrosine + 2-Oxoglutarate <=> 3-(4-Hydroxyphenyl)pyruvate + L-Glutamate (R00734, EC 2.6.1.1, 2.6.1.9). Catalysed by aspartate aminotransferase: aspB_1; histidinol-phosphate aminotransferase: hisC.

## Further reactions
L-Arogenate => L-Phenylalanine. L-Arogenate <=> L-Phenylalanine + H2O + CO2 (R00691, EC 4.2.1.51). Catalysed by prephenate dehydratase: pheA.
Indoleglycerol phosphate <=> Indole. Indoleglycerol phosphate <=> Indole + D-Glyceraldehyde 3-phosphate (R02340, EC 4.2.1.20). Catalysed by tryptophan synthase alpha chain: trpA; tryptophan synthase beta chain: trpB.
Indole => L-Tryptophan. L-Serine + Indole <=> L-Tryptophan + H2O (R00674, EC 4.2.1.20). Catalysed by tryptophan synthase alpha chain: trpA; tryptophan synthase beta chain: trpB.

The pathway described above: Phenylalanine, tyrosine and tryptophan biosynthesis - Lysinibacillus sp. PLM2
KEGG pathway lyp00400
Class: Metabolism > Amino acid metabolism

## Modules complete in this genome
Shikimate pathway, phosphoenolpyruvate + erythrose-4P => chorismate (M00022)
Tryptophan biosynthesis, chorismate => tryptophan (M00023)
